Pathway: Fatty acid biosynthesis - Sulfitobacter sp. JL08
KEGG pathway suli00061
Organism: Sulfitobacter sp. JL08 (Prokaryotes > Bacteria > Alphaproteobacteria > Sulfitobacter)
Genes are placed on KEGG's reference pathway by orthology. The organism may not use every step.
Class: Metabolism > Lipid metabolism

[Fatty acid biosynthesis, elongation (module M00083, complete in this genome)]
Step 1: Acetyl-[acyl-carrier protein] + Malonyl-[acyl-carrier protein] => Acetoacetyl-[acp]. Acetyl-[acyl-carrier protein] + Malonyl-[acyl-carrier protein] <=> Acetoacetyl-[acp] + CO2 + Acyl-carrier protein (R04355, EC 2.3.1.179, 2.3.1.41). Catalysed by 3-oxoacyl-[acyl-carrier-protein] synthase I: C1J05_03800; 3-oxoacyl-[acyl-carrier-protein] synthase II: fabF (C1J05_08760).
Step 2: Acetoacetyl-[acp] <=> (3R)-3-Hydroxybutanoyl-[acyl-carrier protein]. (3R)-3-Hydroxybutanoyl-[acyl-carrier protein] + NADP+ <=> Acetoacetyl-[acp] + NADPH + H+ (R04533, EC 1.1.1.100). Catalysed by 3-oxoacyl-[acyl-carrier protein] reductase: fabG (C1J05_08740), C1J05_13180, fabG (C1J05_00235).
Step 3: (3R)-3-Hydroxybutanoyl-[acyl-carrier protein] <=> But-2-enoyl-[acyl-carrier protein]. (3R)-3-Hydroxybutanoyl-[acyl-carrier protein] <=> But-2-enoyl-[acyl-carrier protein] + H2O (R04428, EC 4.2.1.59). Catalysed by 3-hydroxyacyl-[acyl-carrier protein] dehydratase / trans-2-decenoyl-[acyl-carrier protein] isomerase: C1J05_03805; 3-hydroxyacyl-[acyl-carrier-protein] dehydratase: fabZ (C1J05_09470).
Step 4: But-2-enoyl-[acyl-carrier protein] <=> Butyryl-[acp]. Butyryl-[acp] + NAD+ <=> But-2-enoyl-[acyl-carrier protein] + NADH + H+ (R04429, EC 1.3.1.9). Catalysed by enoyl-[acyl-carrier protein] reductase I: C1J05_03795, C1J05_15835. Alternatively: Butyryl-[acp] + NADP+ <=> But-2-enoyl-[acyl-carrier protein] + NADPH + H+ (R04430, EC 1.3.1.10). Catalysed by enoyl-[acyl-carrier protein] reductase I: C1J05_03795, C1J05_15835.
Step 5: Butyryl-[acp] + Malonyl-[acyl-carrier protein] => 3-Oxohexanoyl-[acp]. Butyryl-[acp] + Malonyl-[acyl-carrier protein] <=> 3-Oxohexanoyl-[acp] + CO2 + Acyl-carrier protein (R04952, EC 2.3.1.179, 2.3.1.41). Catalysed by 3-oxoacyl-[acyl-carrier-protein] synthase I: C1J05_03800; 3-oxoacyl-[acyl-carrier-protein] synthase II: fabF.
Step 6: 3-Oxohexanoyl-[acp] <=> (3R)-3-Hydroxyhexanoyl-[acyl-carrier protein]. (3R)-3-Hydroxyhexanoyl-[acyl-carrier protein] + NADP+ <=> 3-Oxohexanoyl-[acp] + NADPH + H+ (R04953, EC 1.1.1.100). Catalysed by 3-oxoacyl-[acyl-carrier protein] reductase: fabG, C1J05_13180.
Step 7: (3R)-3-Hydroxyhexanoyl-[acyl-carrier protein] <=> trans-Hex-2-enoyl-[acp]. (3R)-3-Hydroxyhexanoyl-[acyl-carrier protein] <=> trans-Hex-2-enoyl-[acp] + H2O (R04954, EC 4.2.1.59). Catalysed by 3-hydroxyacyl-[acyl-carrier protein] dehydratase / trans-2-decenoyl-[acyl-carrier protein] isomerase: C1J05_03805; 3-hydroxyacyl-[acyl-carrier-protein] dehydratase: fabZ.
Step 8: trans-Hex-2-enoyl-[acp] <=> Hexanoyl-[acp]. Hexanoyl-[acp] + NAD+ <=> trans-Hex-2-enoyl-[acp] + NADH + H+ (R04955, EC 1.3.1.9). Catalysed by enoyl-[acyl-carrier protein] reductase I: C1J05_03795, C1J05_15835. Alternatively: Hexanoyl-[acp] + NADP+ <=> trans-Hex-2-enoyl-[acp] + NADPH + H+ (R04956, EC 1.3.1.10). Catalysed by enoyl-[acyl-carrier protein] reductase I: C1J05_03795, C1J05_15835.
Step 9: Hexanoyl-[acp] + Malonyl-[acyl-carrier protein] => 3-Oxooctanoyl-[acp]. Hexanoyl-[acp] + Malonyl-[acyl-carrier protein] <=> 3-Oxooctanoyl-[acp] + CO2 + Acyl-carrier protein (R04957, EC 2.3.1.179, 2.3.1.41). Catalysed by 3-oxoacyl-[acyl-carrier-protein] synthase I: C1J05_03800; 3-oxoacyl-[acyl-carrier-protein] synthase II: fabF.
Step 10: 3-Oxooctanoyl-[acp] <=> (3R)-3-Hydroxyoctanoyl-[acyl-carrier protein]. (3R)-3-Hydroxyoctanoyl-[acyl-carrier protein] + NADP+ <=> 3-Oxooctanoyl-[acp] + NADPH + H+ (R04536, EC 1.1.1.100). Catalysed by 3-oxoacyl-[acyl-carrier protein] reductase: fabG, C1J05_13180.
Step 11: (3R)-3-Hydroxyoctanoyl-[acyl-carrier protein] <=> trans-Oct-2-enoyl-[acp]. (3R)-3-Hydroxyoctanoyl-[acyl-carrier protein] <=> trans-Oct-2-enoyl-[acp] + H2O (R04537, EC 4.2.1.59). Catalysed by 3-hydroxyacyl-[acyl-carrier protein] dehydratase / trans-2-decenoyl-[acyl-carrier protein] isomerase: C1J05_03805; 3-hydroxyacyl-[acyl-carrier-protein] dehydratase: fabZ.
Step 12: trans-Oct-2-enoyl-[acp] <=> Octanoyl-[acp]. Octanoyl-[acp] + NAD+ <=> trans-Oct-2-enoyl-[acp] + NADH + H+ (R04958, EC 1.3.1.9). Catalysed by enoyl-[acyl-carrier protein] reductase I: C1J05_03795, C1J05_15835. Alternatively: Octanoyl-[acp] + NADP+ <=> trans-Oct-2-enoyl-[acp] + NADPH + H+ (R04959, EC 1.3.1.10). Catalysed by enoyl-[acyl-carrier protein] reductase I: C1J05_03795, C1J05_15835.
Step 13: Octanoyl-[acp] + Malonyl-[acyl-carrier protein] => 3-Oxodecanoyl-[acp]. Octanoyl-[acp] + Malonyl-[acyl-carrier protein] <=> 3-Oxodecanoyl-[acp] + CO2 + Acyl-carrier protein (R04960, EC 2.3.1.179, 2.3.1.41). Catalysed by 3-oxoacyl-[acyl-carrier-protein] synthase I: C1J05_03800; 3-oxoacyl-[acyl-carrier-protein] synthase II: fabF.
Step 14: 3-Oxodecanoyl-[acp] <=> (3R)-3-Hydroxydecanoyl-[acyl-carrier protein]. (3R)-3-Hydroxydecanoyl-[acyl-carrier protein] + NADP+ <=> 3-Oxodecanoyl-[acp] + NADPH (R04534, EC 1.1.1.100). Catalysed by 3-oxoacyl-[acyl-carrier protein] reductase: fabG, C1J05_13180.
Step 15: (3R)-3-Hydroxydecanoyl-[acyl-carrier protein] <=> trans-Dec-2-enoyl-[acp]. (3R)-3-Hydroxydecanoyl-[acyl-carrier protein] <=> trans-Dec-2-enoyl-[acp] + H2O (R04535, EC 4.2.1.59). Catalysed by 3-hydroxyacyl-[acyl-carrier protein] dehydratase / trans-2-decenoyl-[acyl-carrier protein] isomerase: C1J05_03805; 3-hydroxyacyl-[acyl-carrier-protein] dehydratase: fabZ.
Step 16: trans-Dec-2-enoyl-[acp] <=> Decanoyl-[acp]. Decanoyl-[acp] + NAD+ <=> trans-Dec-2-enoyl-[acp] + NADH + H+ (R04961, EC 1.3.1.9). Catalysed by enoyl-[acyl-carrier protein] reductase I: C1J05_03795, C1J05_15835. Alternatively: Decanoyl-[acp] + NADP+ <=> trans-Dec-2-enoyl-[acp] + NADPH + H+ (R04962, EC 1.3.1.10). Catalysed by enoyl-[acyl-carrier protein] reductase I: C1J05_03795, C1J05_15835.
Step 17: Decanoyl-[acp] + Malonyl-[acyl-carrier protein] => 3-Oxododecanoyl-[acp]. Decanoyl-[acp] + Malonyl-[acyl-carrier protein] <=> 3-Oxododecanoyl-[acp] + CO2 + Acyl-carrier protein (R04963, EC 2.3.1.179, 2.3.1.41). Catalysed by 3-oxoacyl-[acyl-carrier-protein] synthase I: C1J05_03800; 3-oxoacyl-[acyl-carrier-protein] synthase II: fabF.
Step 18: 3-Oxododecanoyl-[acp] <=> (3R)-3-Hydroxydodecanoyl-[acyl-carrier protein]. (3R)-3-Hydroxydodecanoyl-[acyl-carrier protein] + NADP+ <=> 3-Oxododecanoyl-[acp] + NADPH + H+ (R04964, EC 1.1.1.100). Catalysed by 3-oxoacyl-[acyl-carrier protein] reductase: fabG, C1J05_13180.
Step 19: (3R)-3-Hydroxydodecanoyl-[acyl-carrier protein] <=> trans-Dodec-2-enoyl-[acp]. (3R)-3-Hydroxydodecanoyl-[acyl-carrier protein] <=> trans-Dodec-2-enoyl-[acp] + H2O (R04965, EC 4.2.1.59). Catalysed by 3-hydroxyacyl-[acyl-carrier protein] dehydratase / trans-2-decenoyl-[acyl-carrier protein] isomerase: C1J05_03805; 3-hydroxyacyl-[acyl-carrier-protein] dehydratase: fabZ.
Step 20: trans-Dodec-2-enoyl-[acp] <=> Dodecanoyl-[acyl-carrier protein]. Dodecanoyl-[acyl-carrier protein] + NAD+ <=> trans-Dodec-2-enoyl-[acp] + NADH + H+ (R04724, EC 1.3.1.9). Catalysed by enoyl-[acyl-carrier protein] reductase I: C1J05_03795, C1J05_15835. Alternatively: Dodecanoyl-[acyl-carrier protein] + NADP+ <=> trans-Dodec-2-enoyl-[acp] + NADPH + H+ (R04725, EC 1.3.1.10). Catalysed by enoyl-[acyl-carrier protein] reductase I: C1J05_03795, C1J05_15835.
Step 21: Dodecanoyl-[acyl-carrier protein] + Malonyl-[acyl-carrier protein] => 3-Oxotetradecanoyl-[acp]. Dodecanoyl-[acyl-carrier protein] + Malonyl-[acyl-carrier protein] <=> 3-Oxotetradecanoyl-[acp] + CO2 + Acyl-carrier protein (R04726, EC 2.3.1.179, 2.3.1.41). Catalysed by 3-oxoacyl-[acyl-carrier-protein] synthase I: C1J05_03800; 3-oxoacyl-[acyl-carrier-protein] synthase II: fabF.
Step 22: 3-Oxotetradecanoyl-[acp] <=> (3R)-3-Hydroxytetradecanoyl-[acyl-carrier protein]. (3R)-3-Hydroxytetradecanoyl-[acyl-carrier protein] + NADP+ <=> 3-Oxotetradecanoyl-[acp] + NADPH + H+ (R04566, EC 1.1.1.100). Catalysed by 3-oxoacyl-[acyl-carrier protein] reductase: fabG, C1J05_13180.
Step 23: (3R)-3-Hydroxytetradecanoyl-[acyl-carrier protein] <=> trans-Tetradec-2-enoyl-[acp]. (3R)-3-Hydroxytetradecanoyl-[acyl-carrier protein] <=> trans-Tetradec-2-enoyl-[acp] + H2O (R04568, EC 4.2.1.59). Catalysed by 3-hydroxyacyl-[acyl-carrier protein] dehydratase / trans-2-decenoyl-[acyl-carrier protein] isomerase: C1J05_03805; 3-hydroxyacyl-[acyl-carrier-protein] dehydratase: fabZ.
Step 24: trans-Tetradec-2-enoyl-[acp] <=> Tetradecanoyl-[acp]. Tetradecanoyl-[acp] + NAD+ <=> trans-Tetradec-2-enoyl-[acp] + NADH + H+ (R04966, EC 1.3.1.9). Catalysed by enoyl-[acyl-carrier protein] reductase I: C1J05_03795, C1J05_15835. Alternatively: Tetradecanoyl-[acp] + NADP+ <=> trans-Tetradec-2-enoyl-[acp] + NADPH + H+ (R04967, EC 1.3.1.10). Catalysed by enoyl-[acyl-carrier protein] reductase I: C1J05_03795, C1J05_15835.
Step 25: Tetradecanoyl-[acp] + Malonyl-[acyl-carrier protein] => 3-Oxohexadecanoyl-[acp]. Tetradecanoyl-[acp] + Malonyl-[acyl-carrier protein] <=> 3-Oxohexadecanoyl-[acp] + CO2 + Acyl-carrier protein (R04968, EC 2.3.1.179, 2.3.1.41). Catalysed by 3-oxoacyl-[acyl-carrier-protein] synthase I: C1J05_03800; 3-oxoacyl-[acyl-carrier-protein] synthase II: fabF.
Step 26: 3-Oxohexadecanoyl-[acp] <=> (3R)-3-Hydroxypalmitoyl-[acyl-carrier protein]. (3R)-3-Hydroxypalmitoyl-[acyl-carrier protein] + NADP+ <=> 3-Oxohexadecanoyl-[acp] + NADPH + H+ (R04543, EC 1.1.1.100). Catalysed by 3-oxoacyl-[acyl-carrier protein] reductase: fabG, C1J05_13180.
Step 27: (3R)-3-Hydroxypalmitoyl-[acyl-carrier protein] <=> trans-Hexadec-2-enoyl-[acp]. (3R)-3-Hydroxypalmitoyl-[acyl-carrier protein] <=> trans-Hexadec-2-enoyl-[acp] + H2O (R04544, EC 4.2.1.59). Catalysed by 3-hydroxyacyl-[acyl-carrier protein] dehydratase / trans-2-decenoyl-[acyl-carrier protein] isomerase: C1J05_03805; 3-hydroxyacyl-[acyl-carrier-protein] dehydratase: fabZ.
Step 28: trans-Hexadec-2-enoyl-[acp] <=> Hexadecanoyl-[acp]. Hexadecanoyl-[acp] + NAD+ <=> trans-Hexadec-2-enoyl-[acp] + NADH + H+ (R04969, EC 1.3.1.9). Catalysed by enoyl-[acyl-carrier protein] reductase I: C1J05_03795, C1J05_15835. Alternatively: Hexadecanoyl-[acp] + NADP+ <=> trans-Hexadec-2-enoyl-[acp] + NADPH + H+ (R04970, EC 1.3.1.10). Catalysed by enoyl-[acyl-carrier protein] reductase I: C1J05_03795, C1J05_15835.

[Fatty acid biosynthesis, initiation (module M00082, complete in this genome)]
Step 1: Acetyl-CoA <=> Malonyl-CoA. ATP + Acetyl-CoA + HCO3- <=> ADP + Orthophosphate + Malonyl-CoA (R00742, EC 6.4.1.2). Catalysed by acetyl-CoA carboxylase, biotin carboxylase subunit: accC (C1J05_07955); acetyl-CoA carboxylase carboxyl transferase subunit alpha: C1J05_16225; acetyl-CoA carboxylase carboxyl transferase subunit beta: C1J05_16515; acetyl-CoA carboxylase biotin carboxyl carrier protein: accB (C1J05_07960).
Step 2: Malonyl-CoA => Malonyl-[acyl-carrier protein]. Malonyl-CoA + Acyl-carrier protein <=> CoA + Malonyl-[acyl-carrier protein] (R01626, EC 2.3.1.39). Catalysed by [acyl-carrier-protein] S-malonyltransferase: fabD (C1J05_08735).
Step 3: From the substrate of step 1: Acetyl-CoA => Acetyl-[acyl-carrier protein]. Reaction R01624. No gene is listed for this step.
Step 4: Acetyl-[acyl-carrier protein] + Malonyl-[acyl-carrier protein] => Acetoacetyl-[acp]. Reaction R04355 (C1J05_03800, fabF), as in step 1 of module M00083.
* Alternative to steps 3-4: Acetyl-CoA + Malonyl-[acyl-carrier protein] => Acetoacetyl-[acp]. Acetyl-CoA + Malonyl-[acyl-carrier protein] <=> Acetoacetyl-[acp] + CoA + CO2 (R10707, EC 2.3.1.180). Catalysed by 3-oxoacyl-[acyl-carrier-protein] synthase III: C1J05_12490.

[Further reactions]
* Hexadecanoic acid => Palmitoyl-CoA. ATP + Hexadecanoic acid + CoA <=> AMP + Palmitoyl-CoA + Diphosphate (R01280, EC 6.2.1.3). Catalysed by long-chain-fatty-acid---CoA ligase: C1J05_19035, C1J05_10645, C1J05_07965.
* Acyl-[acyl-carrier protein] + Malonyl-[acyl-carrier protein] => 3-Oxoacyl-[acyl-carrier protein]. Acyl-[acyl-carrier protein] + Malonyl-[acyl-carrier protein] <=> 3-Oxoacyl-[acyl-carrier protein] + CO2 + Acyl-carrier protein (R02768, EC 2.3.1.179, 2.3.1.41). Catalysed by 3-oxoacyl-[acyl-carrier-protein] synthase I: C1J05_03800; 3-oxoacyl-[acyl-carrier-protein] synthase II: fabF.
* 3-Oxoacyl-[acyl-carrier protein] <=> (3R)-3-Hydroxyacyl-[acyl-carrier protein]. (3R)-3-Hydroxyacyl-[acyl-carrier protein] + NADP+ <=> 3-Oxoacyl-[acyl-carrier protein] + NADPH + H+ (R02767, EC 1.1.1.100). Catalysed by 3-oxoacyl-[acyl-carrier protein] reductase: fabG, C1J05_13180.
* (3R)-3-Hydroxyacyl-[acyl-carrier protein] <=> trans-2,3-Dehydroacyl-[acyl-carrier protein]. (3R)-3-Hydroxyacyl-[acyl-carrier protein] <=> trans-2,3-Dehydroacyl-[acyl-carrier protein] + H2O (R10208, EC 4.2.1.59). Catalysed by 3-hydroxyacyl-[acyl-carrier protein] dehydratase / trans-2-decenoyl-[acyl-carrier protein] isomerase: C1J05_03805; 3-hydroxyacyl-[acyl-carrier-protein] dehydratase: fabZ.
* trans-2,3-Dehydroacyl-[acyl-carrier protein] <=> Acyl-[acyl-carrier protein]. Acyl-[acyl-carrier protein] + NAD+ <=> trans-2,3-Dehydroacyl-[acyl-carrier protein] + NADH + H+ (R01403, EC 1.3.1.9). Catalysed by enoyl-[acyl-carrier protein] reductase I: C1J05_03795, C1J05_15835.
* trans-2,3-Dehydroacyl-[acyl-carrier protein] <=> Acyl-[acyl-carrier protein]. Acyl-[acyl-carrier protein] + NADP+ <=> trans-2,3-Dehydroacyl-[acyl-carrier protein] + NADPH + H+ (R01404, EC 1.3.1.10). Catalysed by enoyl-[acyl-carrier protein] reductase I: C1J05_03795, C1J05_15835.
* Hexadecanoyl-[acp] + Malonyl-[acyl-carrier protein] => 3-Oxostearoyl-[acp]. Hexadecanoyl-[acp] + Malonyl-[acyl-carrier protein] <=> 3-Oxostearoyl-[acp] + Acyl-carrier protein + CO2 (R07762, EC 2.3.1.179, 2.3.1.41). Catalysed by 3-oxoacyl-[acyl-carrier-protein] synthase I: C1J05_03800; 3-oxoacyl-[acyl-carrier-protein] synthase II: fabF.
* 3-Oxostearoyl-[acp] <=> (3R)-3-Hydroxyoctadecanoyl-[acyl-carrier protein]. 3-Oxostearoyl-[acp] + NADPH + H+ <=> (3R)-3-Hydroxyoctadecanoyl-[acyl-carrier protein] + NADP+ (R07763, EC 1.1.1.100). Catalysed by 3-oxoacyl-[acyl-carrier protein] reductase: fabG, C1J05_13180.
* (3R)-3-Hydroxyoctadecanoyl-[acyl-carrier protein] <=> (2E)-Octadecenoyl-[acp]. (3R)-3-Hydroxyoctadecanoyl-[acyl-carrier protein] <=> (2E)-Octadecenoyl-[acp] + H2O (R07764, EC 2.3.1.-, 4.2.1.-). Catalysed by 3-hydroxyacyl-[acyl-carrier-protein] dehydratase: fabZ.
* (2E)-Octadecenoyl-[acp] <=> Octadecanoyl-[acyl-carrier protein]. (2E)-Octadecenoyl-[acp] + NADH + H+ <=> Octadecanoyl-[acyl-carrier protein] + NAD+ (R07765, EC 1.3.1.9). Catalysed by enoyl-[acyl-carrier protein] reductase I: C1J05_03795, C1J05_15835.
* trans-Dec-2-enoyl-[acp] <=> cis-Dec-3-enoyl-[acp] (R07639, EC 5.3.3.14). Catalysed by 3-hydroxyacyl-[acyl-carrier protein] dehydratase / trans-2-decenoyl-[acyl-carrier protein] isomerase: C1J05_03805.
* Long-chain fatty acid => Long-chain acyl-CoA. ATP + Long-chain fatty acid + CoA <=> AMP + Diphosphate + Long-chain acyl-CoA (R00390, EC 6.2.1.3). Catalysed by long-chain-fatty-acid---CoA ligase: C1J05_19035, C1J05_10645, C1J05_07965.

[Other genes on the map]
* C1J05_08745: acyl carrier protein [K02078]
* C1J05_10305: phosphopantetheine-binding protein [K02078]
* C1J05_05880: phosphopantetheine-binding protein [K02078]

[Modules complete in this genome]
* beta-Oxidation, acyl-CoA synthesis (M00086)
* Fatty acid biosynthesis, initiation (M00082)
* Fatty acid biosynthesis, elongation (M00083)
